Lactobacillus casei A2-362 (Tjmoutinho/Lactobacillus): Sphingolipid metabolism
Organism: Lacticaseibacillus casei
4 reactions and 4 genes.
The model file names no subsystems; reactions are grouped by the subsystem or pathway that their identifiers have in BiGG, VMH, KEGG or MetaCyc, so a group may be only a fragment of its pathway.

1. beta-D-Galactosyl-1,4-beta-D-glucosylceramide galactohydrolase, EC 3.2.1.23
   H2O + LacCer ⇌ Galactose + Glucocerebroside  (cytosol)
   Genes: 1051653_._4_._peg_._593

2. beta-D-Galactosyl-1,4-beta-D-glucosylceramide galactohydrolase, EC 3.2.1.23
   H2O + LacCer ⇌ beta D-Galactose + Glucocerebroside  (cytosol)
   Genes: 1051653_._4_._peg_._593

3. Sphingomyelin cholinephosphohydrolase, EC 3.1.4.12
   H2O + Sphingomyelin ⇌ H+ + Ceramide + Phosphocholine  (cytosol)
   Genes: 1051653_._4_._peg_._430

4. Acylneuraminyl hydrolase, EC 3.2.1.18
   Neu5Ac + Cerebroside ⇌ H2O + GM4  (cytosol)
   Genes: 1051653_._4_._peg_._103 or 1051653_._4_._peg_._2765